Glycerolipid metabolism in an organism or community that the file does not name
Subsystem of unknown_taxon_SEED_model (freiburgermsu/CommScores), a genome-scale metabolic model of an organism or community that the file does not name. It holds 5 reactions and 21 genes.
The model file names no subsystems; reactions are grouped by the subsystem or pathway that their identifiers have in BiGG, VMH, KEGG or MetaCyc, so a group may be only a fragment of its pathway.

reaction | equation | compartment | EC | gene rule | PMID
rxn00762_c0: glycerol NAD plus 2 oxidoreductase | NAD + Glycerol <-> NADH + H+ + Glycerone | cytosol | 1.1.1.6 | PAg1_S5_assembly.RAST.CDS.3945 or PAg1_S5_assembly.RAST.CDS.3945_mRNA | -
rxn00744_c0: ATP:glycerone phosphotransferase | ATP + Glycerone -> ADP + H+ + Glycerone-phosphate | cytosol | 2.7.1.29 | PAg1_S5_assembly.RAST.CDS.2486 or PAg1_S5_assembly.RAST.CDS.2486_mRNA | -
rxn00615_c0: ATP:glycerol 3-phosphotransferase | ATP + Glycerol -> ADP + H+ + Glycerol-3-phosphate | cytosol | 2.7.1.30 | PAg1_S5_assembly.RAST.CDS.4297 or PAg1_S5_assembly.RAST.CDS.4297_mRNA | -
rxn00763_c0: Glycerol:NAD+ oxidoreductase | NAD + Glycerol <-> NADH + H+ + D-Glyceraldehyde | cytosol | 1.1.1.-, 1.1.1.1, 1.1.1.21 | PAg1_S5_assembly.RAST.CDS.1382 or PAg1_S5_assembly.RAST.CDS.1472 or PAg1_S5_assembly.RAST.CDS.1472_mRNA or PAg1_S5_assembly.RAST.CDS.1985 or PAg1_S5_assembly.RAST.CDS.1985_mRNA or PAg1_S5_assembly.RAST.CDS.2178 or PAg1_S5_assembly.RAST.CDS.2178_mRNA or PAg1_S5_assembly.RAST.CDS.336 or PAg1_S5_assembly.RAST.CDS.336_mRNA or PAg1_S5_assembly.RAST.CDS.4186 or PAg1_S5_assembly.RAST.CDS.4186_mRNA | -
rxn01286_c0: D-Glyceraldehyde:NAD+ oxidoreductase | H2O + NAD + D-Glyceraldehyde -> NADH + 2 H+ + Glycerate | cytosol | 1.2.1.3 | PAg1_S5_assembly.RAST.CDS.4122 or PAg1_S5_assembly.RAST.CDS.4122_mRNA or PAg1_S5_assembly.RAST.CDS.820 or PAg1_S5_assembly.RAST.CDS.820_mRNA | -

Genes: PAg1_S5_assembly.RAST.CDS.3945, PAg1_S5_assembly.RAST.CDS.3945_mRNA, PAg1_S5_assembly.RAST.CDS.4297, PAg1_S5_assembly.RAST.CDS.4297_mRNA, PAg1_S5_assembly.RAST.CDS.1382, PAg1_S5_assembly.RAST.CDS.1472, PAg1_S5_assembly.RAST.CDS.1472_mRNA, PAg1_S5_assembly.RAST.CDS.1985, PAg1_S5_assembly.RAST.CDS.1985_mRNA, PAg1_S5_assembly.RAST.CDS.2178, PAg1_S5_assembly.RAST.CDS.2178_mRNA, PAg1_S5_assembly.RAST.CDS.336, PAg1_S5_assembly.RAST.CDS.336_mRNA, PAg1_S5_assembly.RAST.CDS.4186, PAg1_S5_assembly.RAST.CDS.4186_mRNA, PAg1_S5_assembly.RAST.CDS.2486, PAg1_S5_assembly.RAST.CDS.2486_mRNA, PAg1_S5_assembly.RAST.CDS.4122, PAg1_S5_assembly.RAST.CDS.4122_mRNA, PAg1_S5_assembly.RAST.CDS.820, PAg1_S5_assembly.RAST.CDS.820_mRNA